filtered-Reactions.tbl (DriesClose/Validation-PaRMMoSaHN): TCA cycle V (2-oxoglutarate synthase)
Organism: an organism or community that the file does not name
22 reactions and 6 genes.

1. acetyl-CoA:oxaloacetate C-acetyltransferase (thioester-hydrolysing) (rxn00256_c0), EC 2.3.3.3, 2.3.3.16, 2.3.3.1, 4.1.3.7
   H2O + Acetyl-CoA + Oxaloacetate => H+ + CoA + Citrate  (cytosol)
   Genes: KDHFCO_06730 or KDHFCO_06735

2. citrate hydroxymutase (rxn00973_c0), EC 4.2.1.3, 4.2.1.4
   Citrate <=> Isocitrate  (cytosol)
   Genes: KDHFCO_03380

3. Isocitrate:NADP+ oxidoreductase (decarboxylating) (rxn00198_c0), EC 1.1.1.42
   NADP + Isocitrate => CO2 + 2-Oxoglutarate + NADPH  (cytosol)
   Genes: KDHFCO_03385

4. Isocitrate:NADP+ oxidoreductase (decarboxylating) (rxn01387_c0), EC 1.1.1.42
   NADP + Isocitrate <=> H+ + NADPH + Oxalosuccinate  (cytosol)
   Genes: KDHFCO_03385

5. oxalosuccinate carboxy-lyase (2-oxoglutarate-forming) (rxn00199_c0), EC 1.1.1.42
   H+ + Oxalosuccinate => CO2 + 2-Oxoglutarate  (cytosol)
   Genes: KDHFCO_03385

6. Isocitrate:NADP+ oxidoreductase (rxn15278_c0), EC 1.1.1.42
   NADP + D-threo-Isocitric acid <=> H+ + NADPH + Oxalosuccinate  (cytosol)
   Genes: KDHFCO_03385

7. Isocitrate:NADP+ oxidoreductase (rxn15279_c0), EC 1.1.1.42
   NADP + D-erythro-Isocitric acid <=> H+ + NADPH + Oxalosuccinate  (cytosol)
   Genes: KDHFCO_03385

8. isocitrate hydro-lyase (cis-aconitate-forming) (rxn01388_c0), EC 4.2.1.3, 4.2.1.4
   Isocitrate <=> H2O + cis-Aconitate  (cytosol)
   Genes: KDHFCO_03380

9. citrate hydro-lyase (cis-aconitate-forming) (rxn00974_c0), EC 4.2.1.3, 4.2.1.4
   Citrate <=> H2O + cis-Aconitate  (cytosol)
   Genes: KDHFCO_03380

10. isocitrate hydro-lyase (cis-aconitate-forming) (rxn15280_c0), EC 4.2.1.3, 4.2.1.4
   D-threo-Isocitric acid <=> H2O + cis-Aconitate  (cytosol)
   Genes: KDHFCO_03380

11. isocitrate hydro-lyase (cis-aconitate-forming) (rxn15281_c0), EC 4.2.1.3, 4.2.1.4
   D-erythro-Isocitric acid <=> H2O + cis-Aconitate  (cytosol)
   Genes: KDHFCO_03380

12. citrate hydroxymutase (rxn15171_c0), EC 4.2.1.3, 4.2.1.4
   Citrate <=> D-threo-Isocitric acid  (cytosol)
   Genes: KDHFCO_03380

13. Isocitrate:NADP+ oxidoreductase (decarboxylating) (rxn15022_c0), EC 1.1.1.42
   NADP + D-threo-Isocitric acid => CO2 + 2-Oxoglutarate + NADPH  (cytosol)
   Genes: KDHFCO_03385

14. citrate hydroxymutase (rxn15172_c0), EC 4.2.1.3, 4.2.1.4
   Citrate <=> D-erythro-Isocitric acid  (cytosol)
   Genes: KDHFCO_03380

15. Isocitrate:NADP+ oxidoreductase (decarboxylating) (rxn15023_c0), EC 1.1.1.42
   NADP + D-erythro-Isocitric acid => CO2 + 2-Oxoglutarate + NADPH  (cytosol)
   Genes: KDHFCO_03385

16. (S)-malate hydro-lyase (fumarate-forming) (rxn00799_c0), EC 4.2.1.2
   L-Malate <=> H2O + Fumarate  (cytosol)

17. fumarate reductase (rxn08527_c0), EC 1.3.5.1
   Fumarate + Menaquinol 8 => Succinate + Menaquinone 8  (cytosol)
   Genes: KDHFCO_02040 and KDHFCO_07510

18. fumarate reductase complex (i.e. FRD, involved in anaerobic respiration, repressed in aerobic respiration) (rxn09272_c0), EC 1.3.5.1
   Succinate + Ubiquinone-8 => Fumarate + Ubiquinol-8  (cytosol)

19. fumarate reductase (rxn08528_c0), EC 1.3.5.1
   Fumarate + 2-Demethylmenaquinol 8 => Succinate + 2-Demethylmenaquinone 8  (cytosol)
   Genes: KDHFCO_02040 and KDHFCO_07510

20. Succinic dehydrogenase (rxn09417_c0), EC 1.3.5.1
   Succinate + Ubiquinone-6 => Fumarate + Ubiquinol-6  (cytosol)

21. succinate dehydrogenase (menaquinol 7:0 proton) (rxn13706_c0), EC 1.3.5.1
   Fumarate [cytosol] + mql7 [extracellular space] <=> Succinate [cytosol] + Menaquinone 7 [extracellular space]
   Genes: KDHFCO_02040 and KDHFCO_07510

22. succinate dehydrogenase (methylmenaquinol 7: 0proton) (rxn13707_c0), EC 1.3.5.1
   Fumarate [cytosol] + methymenaquinol 7 [extracellular space] => Succinate [cytosol] + methylmenaquinone 7 [extracellular space]
   Genes: KDHFCO_02040 and KDHFCO_07510

Genes: KDHFCO_03385, KDHFCO_06730, KDHFCO_06735, KDHFCO_03380, KDHFCO_02040, KDHFCO_07510